One subsystem of AGORA2 Moraxella catarrhalis 12P80B1, a genome-scale metabolic model of Moraxella catarrhalis 12P80B1, version 2.01: 30 reactions and 10 genes.
Reactions are grouped by the subsystem they have in other AGORA2 strains.

1. 3-deoxy-D-manno-octulosonic-acid 8-phosphate synthease, reversible, EC 2.5.1.55
   D-Arabinose 5-phosphate + H2O + Phosphoenolpyruvate <=> 3-Deoxy-D-manno-octulosonate 8-phosphate + phosphate  (cytoplasm)
   Genes: E9O_03939

2. 3-deoxy-manno-octulosonate-8-phosphatase, EC 3.1.3.45
   H2O + 3-Deoxy-D-manno-octulosonate 8-phosphate => 3-Deoxy-D-manno-2-octulosonate + phosphate  (cytoplasm)
   Genes: E9O_06798

3. 3-deoxy-manno-octulosonate cytidylyltransferase, EC 2.7.7.38
   CTP + 3-Deoxy-D-manno-2-octulosonate => CMP-3-deoxy-D-manno-octulosonate + Diphosphate  (cytoplasm)
   Genes: E9O_07398

4. 3-deoxy-D-manno-octulosonic acid transferase, EC 2.4.99.13
   CMP-3-deoxy-D-manno-octulosonate + KDO-lipid IV(A) <=> CMP + H+ + KDO(2)-lipid IV(A)  (cytoplasm)
   Genes: E9O_04239

5. Endotoxin Synthesis (lauroyl transferase), EC 2.3.1.-
   Dodecanoyl-ACP (n-C12:0ACP) + KDO(2)-lipid IV(A) => acyl carrier protein + KDO(2)-lipid IV(A) with laurate  (cytoplasm)
   Genes: E9O_07108 or E9O_01932

6. Endotoxin Synthesis (myristoyl transferase), EC 2.3.1.-
   KDO(2)-lipid IV(A) with laurate + Myristoyl-ACP (n-C14:0ACP) => acyl carrier protein + KDO(2)-lipid (A)  (cytoplasm)

7. heptosyltransferase I (LPS core synthesis), EC 2.4.1.-
   ADP-L-glycero-D-manno-heptose + KDO(2)-lipid (A) => ADP + H+ + heptosyl-kdo2-lipidA  (cytoplasm)

8. heptosyltransferase II (LPS core synthesis), EC 2.4.1.-
   ADP-L-glycero-D-manno-heptose + heptosyl-kdo2-lipidA => ADP + H+ + heptosyl-heptosyl-kdo2-lipidA  (cytoplasm)

9. LPS heptose kinase I (LPS core synthesis), EC 2.7.1.166
   ATP + heptosyl-heptosyl-kdo2-lipidA => ADP + H+ + phospho-heptosyl-heptosyl-kdo2-lipidA  (cytoplasm)

10. heptosyltransferase III (LPS core synthesis), EC 2.4.1.-
   ADP-L-glycero-D-manno-heptose + phospho-heptosyl-heptosyl-kdo2-lipidA => ADP + H+ + heptosyl-phospho-heptosyl-heptosyl-kdo2-lipidA  (cytoplasm)

11. LPS heptose kinase II (LPS core synthesis), EC 2.7.1.167
   ATP + heptosyl-phospho-heptosyl-heptosyl-kdo2-lipidA => ADP + H+ + phospho-heptosyl-phospho-heptosyl-heptosyl-kdo2-lipidA  (cytoplasm)

12. 3-deoxy-D-manno-octulosonic acid transferase III (LPS core biosynthesis), EC 2.4.99.12
   CMP-3-deoxy-D-manno-octulosonate + phospho-heptosyl-phospho-heptosyl-heptosyl-kdo2-lipidA => CMP + H+ + kdo-phospho-heptosyl-phospho-heptosyl-heptosyl-kdo2-lipidA  (cytoplasm)

13. rhamnosyltransferase I (LPS core biosynthesis), EC 2.4.1.-
   dTDP-L-rhamnose + kdo-phospho-heptosyl-phospho-heptosyl-heptosyl-kdo2-lipidA => dTDP + H+ + inner core oligosaccharide lipid A (E coli)  (cytoplasm)

14. glucosyltransferase I (LPS core synthesis), EC 2.4.1.-
   inner core oligosaccharide lipid A (E coli) + UDPglucose => glucosyl-inner core oligosaccharide lipid A + H+ + UDP  (cytoplasm)

15. galactosyltransferase I (LPS core synthesis), EC 2.4.1.-
   glucosyl-inner core oligosaccharide lipid A + UDPglucose => galactosyl-glucosyl-inner core oligosaccharide lipid A + H+ + UDP  (cytoplasm)

16. glucosyltransferase II (LPS core synthesis), EC 2.4.1.-
   galactosyl-glucosyl-inner core oligosaccharide lipid A + UDPglucose => glucosyl-galactosyl-glucosyl-inner core oligosaccharide lipid A + H+ + UDP  (cytoplasm)

17. glucosyltransferase III (LPS core synthesis), EC 2.4.1.-
   glucosyl-galactosyl-glucosyl-inner core oligosaccharide lipid A + UDPglucose => glucosyl-glucosyl-galactosyl-glucosyl-inner core oligosaccharide lipid A + H+ + UDP  (cytoplasm)

18. heptosyltransferase IV (LPS core synthesis), EC 2.4.1.56
   ADP-L-glycero-D-manno-heptose + glucosyl-glucosyl-galactosyl-glucosyl-inner core oligosaccharide lipid A => ADP + core oligosaccharide lipid A + H+  (cytoplasm)

19. 3-deoxy-D-manno-octulosonic acid transferase, EC 2.4.99.12
   CMP-3-deoxy-D-manno-octulosonate + 2,3,23-Tetrakis(beta-hydroxymyristoyl)-D-glucosaminyl-1,6-beta-D-glucosamine 1,4-bisphosphate => CMP + H+ + KDO-lipid IV(A)  (cytoplasm)
   Genes: E9O_04239

20. sedoheptulose 7-phosphate isomerase (reversible), EC 5.3.1.-
   Sedoheptulose 7-phosphate <=> D-Glycero-D-manno-heptose 7-phosphate  (cytoplasm)

21. D-glycero-D-manno-heptose 7-phosphate kinase, EC 2.7.1.167, 2.7.7.70
   ATP + D-Glycero-D-manno-heptose 7-phosphate => ADP + D-Glycero-D-manno-heptose 1,7-bisphosphate + H+  (cytoplasm)

22. D-glycero-D-manno-heptose 1,7-bisphosphate phosphatase, EC 3.1.3.82, 3.1.3.83
   D-Glycero-D-manno-heptose 1,7-bisphosphate + H2O => D-Glycero-D-manno-heptose 1-phosphate + phosphate  (cytoplasm)

23. D-glycero-D-manno-hepose 1-phosphate adenyltransferase, EC 2.7.1.167, 2.7.7.70
   ATP + D-Glycero-D-manno-heptose 1-phosphate + H+ => ADP-D-glycero-D-manno-heptose + Diphosphate  (cytoplasm)

24. ADP-D-glycero-D-manno-heptose epimerase, EC 5.1.3.20
   ADP-D-glycero-D-manno-heptose => ADP-L-glycero-D-manno-heptose  (cytoplasm)

25. dTDP-4-dehydrorhamnose reductase, reversible, EC 1.1.1.133
   dTDP-4-dehydro-6-deoxy-L-mannose(2-) + H+ + NADPH <=> dTDP-L-rhamnose + NADP+  (cytoplasm)

26. UDP-3-O-acetylglucosamine deacetylase, EC 3.5.1.108
   H2O + UDP-3-O-(3-hydroxytetradecanoyl)-N-acetylglucosamine => Acetate + UDP-3-O-(3-hydroxytetradecanoyl)-D-glucosamine  (cytoplasm)
   Genes: E9O_02032

27. UDP-3-O-(3-hydroxymyristoyl)glucosamine acyltransferase, EC 2.3.1.191
   (R)-3-Hydroxytetradecanoyl-[acyl-carrier protein] + UDP-3-O-(3-hydroxytetradecanoyl)-D-glucosamine => acyl carrier protein + H+ + UDP-2,3-bis(3-hydroxytetradecanoyl)glucosamine  (cytoplasm)
   Genes: E9O_06501

28. Lipid A disaccaride synthase, EC 2.4.1.182
   2,3-Bis(3-hydroxytetradecanoyl)-beta-D-glucosaminyl 1-phosphate + UDP-2,3-bis(3-hydroxytetradecanoyl)glucosamine => H+ + Lipid A Disaccharide + UDP  (cytoplasm)

29. Tetraacyldisaccharide 4kinase, EC 2.7.1.130
   ATP + Lipid A Disaccharide => ADP + H+ + 2,3,23-Tetrakis(beta-hydroxymyristoyl)-D-glucosaminyl-1,6-beta-D-glucosamine 1,4-bisphosphate  (cytoplasm)
   Genes: E9O_07403

30. UDP-sugar hydrolase, EC 3.6.1.45
   H2O + UDP-2,3-bis(3-hydroxytetradecanoyl)glucosamine => 2 H+ + 2,3-Bis(3-hydroxytetradecanoyl)-beta-D-glucosaminyl 1-phosphate + UMP  (cytoplasm)
   Genes: E9O_06246

Subsystem: Lipopolysaccharide biosynthesis